CP020100 (sDiegoMart/coralme): Reactions with no subsystem
Organism: an organism or community that the file does not name
96 reactions and 67 genes.

reaction | equation | compartment | EC | gene rule | PMID
ADK1irr | ATP + AMP -> 2 ADP | cytosol | 2.7.4.3 | G_PA14_16700 | -
G6PDH2rirr | NADP+ + D-Glucose 6-phosphate -> H+ + NADPH + 6-phospho-D-glucono-1,5-lactone | cytosol | 1.1.1.49, 1.1.1.363 | G_PA14_71800 | -
GRXR: Glutaredoxin reductase | 2 Reduced glutathione + Glutaredoxin (oxidized) -> Oxidized glutathione + Glutaredoxin (reduced) | cytosol | 1.8.4.2 | G_PA14_67740 | -
LLEUDrirr | H2O + NAD+ + L-Leucine -> Ammonium + H+ + NADH + 4-Methyl-2-oxopentanoate | cytosol | 1.4.1.9 | G_PA14_19870 | -
PPAKrirr | ATP + Propionate (n-C3:0) -> ADP + Propanoyl phosphate | cytosol | 2.7.2.1 | G_PA14_53470 | -
PRPPSirr | ATP + Alpha-D-Ribose 5-phosphate -> H+ + AMP + 5-Phospho-alpha-D-ribose 1-diphosphate | cytosol | 2.7.6.1 | G_PA14_61770 | -
TDSK_PA | ATP + Lipid A Disaccharide <-> ADP + H+ + Pseudomonas aeruginosa Lipid A precursor | cytosol | 2.7.1.130 | G_PA14_25510 | -
rxn13873: Pseudomonas lipid A reaction 2 | 2 Dodecanoyl-ACP (n-C12:0ACP) + Pseudomonas aeruginosa Lipid A precursor <-> 2 Acyl carrier protein + 2,3,2'3'-Tetrakis(beta-hydroxymyristoyl)-D-glucosaminyl-1,6-beta-D-glucosamine 1,4'-bisphosphate | cytosol | 2.3.1.241 | G_PA14_00120 or G_PA14_22050 | -
rxn13878: 3-deoxy-D-manno-octulosonic acid transferase | 2,3,2'3'-Tetrakis(beta-hydroxymyristoyl)-D-glucosaminyl-1,6-beta-D-glucosamine 1,4'-bisphosphate + CMP-3-deoxy-D-manno-octulosonate <-> H+ + CMP + Pseudomonas aeruginosa KDO-lipidA | cytosol | 2.4.99.13, 2.4.99.14, 2.4.99.15, 2.4.99.12 | G_PA14_65960 | -
rxn13879: 3-deoxy-D-manno-octulosonic acid transferase | CMP-3-deoxy-D-manno-octulosonate + Pseudomonas aeruginosa KDO-lipidA <-> H+ + CMP + Pseudomonas aeruginosa KDO2-lipidA | cytosol | 2.4.99.13, 2.4.99.14, 2.4.99.15, 2.4.99.12 | G_PA14_65960 | -
rPY00222 | 2 H+ + ADP-L-glycero-D-manno-heptose + Pseudomonas aeruginosa KDO2-lipidA -> ADP + PA core1 - lipidA | cytosol | - | G_PA14_66240 | -
rPY00221 | 2 H+ + ADP-L-glycero-D-manno-heptose + PA core1 - lipidA -> ADP + PA core2 - lipidA | cytosol | - | G_PA14_66250 | -
rxn13866: alpha 1,3-glucosyltransferase | UDPgalactose + PA core2 - lipidA -> UDP + PA core3 - lipidA | cytosol | 2.4.1.- | G_PA14_66230 | -
rxn13867: alpha 1,3-glucosyltransferase | 3 UDPglucose + PA core3 - lipidA -> 3 UDP + PA core4 - lipidA | cytosol | 2.4.1.- | G_PA14_66230 | -
rxn13868: L-rhamnotransferase | 2 DTDP-L-rhamnose + PA core4 - lipidA -> 2 DTDP + PA core5 - lipidA | cytosol | - | - | -
rxn13869: b-D-glucosyltransferase | UDPglucose + PA core5 - lipidA -> UDP + PA core6 - lipidA | cytosol | 2.4.1.- | G_PA14_66230 | -
rxn13870: Pseudomonas aeruginosa LPS lumped 2,4,and 6 heptokinases | 3 ATP + PA core6 - lipidA -> 3 ADP + 3 H+ + PA core7 - lipidA | cytosol | 2.7.1.- | G_PA14_66220 and G_PA14_66210 | -
rxn13871: Pseudomonas aeruginosa LPS lumped L-ala and CONH2 addition reaction | L-Alanine + Carbamoyl phosphate + PA core7 - lipidA -> Phosphate + H2O + Pseudomonas aeruginosa LPS core + KDO2-lipidA | cytosol | - | - | -
rxn13876: Pseudomonas aeruginosa LPS A-band synthesis | rha4glcnacppund + Pseudomonas aeruginosa LPS core + KDO2-lipidA -> Undecaprenyl diphosphate + Pseudomonas aeruginosa A-band lipopolysaccharide | cytosol | - | - | -
rxn10199: Peptidoglycan subunit synthesis | Undecaprenyl-diphospho-N-acetylmuramoyl-(N-acetylglucosamine)-L-ala-D-glu-meso-2,6-diaminopimeloyl-D-ala-D-ala <-> Undecaprenyl diphosphate + peptido_pa | cytosol | 2.4.1.129 | G_PA14_12060 or G_PA14_57425 or G_PA14_62200 | -
BIOMASS_PA14_v27M: Changed stoichiometry from original (RNA, Glycogen, Formula Wts), scaled | 70.4959 ATP + 0.188682 L-Glutamate + 66.0235 H2O + 0.000197197 CoA + 0.0440332 Phosphatidylethanolamine (dihexadecanoyl, n-C16:0) + 0.0186792 Phosphatidylethanolamine (dihexadec-9enoyl, n-C16:1) + 0.00190522 Phosphatidylethanolamine (dioctadecanoyl, n-C18:0) + 0.0627923 Phosphatidylethanolamine (dioctadec-11-enoyl, n-C18:1) + 0.011562 Phosphatidylglycerol (dihexadecanoyl, n-C16:0) + 0.00349713 Phosphatidylglycerol (dihexadec-9-enoyl, n-C16:1) + 0.000388243 Phosphatidylglycerol (dioctadecanoyl, n-C18:0) + 0.0106414 Phosphatidylglycerol (dioctadec-11-enoyl, n-C18:1) + 0.161058 GTP + 0.54511 L-Leucine + 0.23376 L-Aspartate + 0.511459 L-Alanine + 0.266984 L-Glutamine + 0.0442179 L-Cysteine + 0.243866 L-Serine + 0.185158 L-Threonine + 0.095543 L-Histidine + 0.000262925 Thiamine diphosphate + 0.161116 CTP + 0.0127329 DATP + 0.0250501 DGTP + 0.0760532 Putrescine + 0.367824 Glycine + 0.0904991 L-Methionine + 0.116304 L-Asparagine + 0.334718 L-Arginine + 0.22318 L-Proline + 0.12681 L-Lysine + 0.155476 L-Phenylalanine + 0.183382 L-Isoleucine + 0.0818728 UTP + 0.0250501 DCTP + 0.000262925 5,10-Methylenetetrahydrofolate + 0.0127329 DTTP + 0.0656049 L-Tryptophan + 0.300757 L-Valine + 0.111113 L-Tyrosine + 0.181524 Glycogen + 0.000262925 Ubiquinol-9 + 0.0629017 peptido_pa + 0.00125238 pe170cyc + 0.00278455 pe190cyc + 0.000729427 pg170cyc + 0.00145885 pg190cyc + 0.000494264 clpn170cyc + 0.000900876 clpn190cyc + 0.000262925 [2Fe-2S] iron-sulfur cluster + 0.0218083 Pseudomonas aeruginosa LPS core + KDO2-lipidA + 0.00723622 Cardiolipin (tetrahexadecanoyl, n-C16:0) + 0.00383481 Cardiolipin (tetrahexadec-9-enoyl, n-C16:1) + 0.000348176 Cardiolipin (tetraoctadecanoyl, n-C18:0) + 0.0109469 Cardiolipin (tetraoctadec-11-enoyl, n-C18:1) -> 70.4139 ADP + 70.4139 Phosphate + 70.4139 H+ + 0.561556 Diphosphate | cytosol | - | - | -
BIOMASS_PA14_v27M_ANA: Changed stoichiometry from original (RNA, Glycogen, Formula Wts), scaled | 70.4959 ATP + 0.188682 L-Glutamate + 66.0235 H2O + 0.000197197 CoA + 0.044065 Phosphatidylethanolamine (dihexadecanoyl, n-C16:0) + 0.0186926 Phosphatidylethanolamine (dihexadec-9enoyl, n-C16:1) + 0.0019066 Phosphatidylethanolamine (dioctadecanoyl, n-C18:0) + 0.0628377 Phosphatidylethanolamine (dioctadec-11-enoyl, n-C18:1) + 0.0115703 Phosphatidylglycerol (dihexadecanoyl, n-C16:0) + 0.00349966 Phosphatidylglycerol (dihexadec-9-enoyl, n-C16:1) + 0.000388524 Phosphatidylglycerol (dioctadecanoyl, n-C18:0) + 0.0106491 Phosphatidylglycerol (dioctadec-11-enoyl, n-C18:1) + 0.161058 GTP + 0.54511 L-Leucine + 0.23376 L-Aspartate + 0.511459 L-Alanine + 0.266984 L-Glutamine + 0.0442179 L-Cysteine + 0.243866 L-Serine + 0.185158 L-Threonine + 0.095543 L-Histidine + 0.161116 CTP + 0.0127329 DATP + 0.0250501 DGTP + 0.0760532 Putrescine + 0.367824 Glycine + 0.0904991 L-Methionine + 0.116304 L-Asparagine + 0.334718 L-Arginine + 0.22318 L-Proline + 0.12681 L-Lysine + 0.155476 L-Phenylalanine + 0.183382 L-Isoleucine + 0.0818728 UTP + 0.0250501 DCTP + 0.000262925 5,10-Methylenetetrahydrofolate + 0.0127329 DTTP + 0.0656049 L-Tryptophan + 0.300757 L-Valine + 0.111113 L-Tyrosine + 0.181524 Glycogen + 0.000262925 Ubiquinol-9 + 0.0629017 peptido_pa + 0.00125329 pe170cyc + 0.00278656 pe190cyc + 0.000729953 pg170cyc + 0.00145991 pg190cyc + 0.000494621 clpn170cyc + 0.000901526 clpn190cyc + 0.000262925 [2Fe-2S] iron-sulfur cluster + 0.0218083 Pseudomonas aeruginosa LPS core + KDO2-lipidA + 0.00724145 Cardiolipin (tetrahexadecanoyl, n-C16:0) + 0.00383758 Cardiolipin (tetrahexadec-9-enoyl, n-C16:1) + 0.000348428 Cardiolipin (tetraoctadecanoyl, n-C18:0) + 0.0109548 Cardiolipin (tetraoctadec-11-enoyl, n-C18:1) -> 70.4139 ADP + 70.4139 Phosphate + 70.4139 H+ + 0.561556 Diphosphate | cytosol | - | - | -
COBK1 | ATP + H+ + Adenosyl cobinamide -> ADP + Adenosyl-cobinamide phosphate | cytosol | 2.7.7.62, 2.7.1.156 | G_PA14_47680 | -
COBK2 | H+ + GTP + Adenosyl cobinamide -> GDP + Adenosyl-cobinamide phosphate | cytosol | 2.7.7.62, 2.7.1.156 | G_PA14_47680 | -
rxn13107: 2-octaprenylphenol hydroxylase | 0.5 O2 + 2-nonaprenylphenol -> 2-nonaprenyl-6-hydroxyphenol | cytosol | - | G_PA14_66920 | -
rxn12892: Dimethyladenosine transferase | S-Adenosyl-L-methionine + 2-nonaprenyl-6-hydroxyphenol <-> H+ + S-Adenosyl-L-homocysteine + 2-nonaprenyl-6-methoxyphenol | cytosol | 2.1.1.222, 2.1.1.64 | G_PA14_23220 | -
rxn13108: 2-octaprenyl-6-methoxyphenol hydroxylase | 0.5 O2 + 2-nonaprenyl-6-methoxyphenol -> 2-nonaprenyl-6-methoxy-1,4-benzoquinol | cytosol | 1.14.13.- | G_PA14_68980 | -
rxn12879: Ubiquinone biosynthesis methyltransferase COQ5, mitochondrial | S-Adenosyl-L-methionine + 2-nonaprenyl-6-methoxy-1,4-benzoquinol <-> H+ + S-Adenosyl-L-homocysteine + 2-nonaprenyl-3-methyl-6-methoxy-1,4-benzoquinol | cytosol | 2.1.1.201, 2.1.1.163 | G_PA14_66900 | -
rxn12880 | 0.5 O2 + 2-nonaprenyl-3-methyl-6-methoxy-1,4-benzoquinol -> 3-Demethylubiquinol-9 | cytosol | 1.14.13.- | G_PA14_08400 or G_PA14_68955 | -
rxn12880_pphn | NAD+ + Prephenate + 2-nonaprenyl-3-methyl-6-methoxy-1,4-benzoquinol -> NADH + CO2 + Phenylpyruvate + 3-Demethylubiquinol-9 | cytosol | - | G_PA14_13290 and G_PA14_13300 | -
rxn13108_pphn: 2-octaprenyl-6-methoxyphenol hydroxylase | NAD+ + Prephenate + 2-nonaprenyl-6-methoxyphenol -> NADH + CO2 + Phenylpyruvate + 2-nonaprenyl-6-methoxy-1,4-benzoquinol | cytosol | - | G_PA14_13290 and G_PA14_13300 | -
rxn05028: (E)-octaprenyl-diphosphate:isopentenyl-diphosphate | Isopentenyl diphosphate + All-trans-Octaprenyl diphosphate -> Diphosphate + Solanesyl diphosphate | cytosol | 2.5.1.90 | G_PA14_60470 | -
rPY00162 | Cis-hexadec-9-enoyl-[acyl-carrier protein] (n-C16:1) + 1-hexadecanoyl-sn-glycerol 3-phosphate -> Acyl carrier protein + pa160161 | cytosol | 2.3.1.51 | G_PA14_00060 | -
rPY00163 | H+ + CTP + pa160161 -> Diphosphate + CDP-pa160161 | cytosol | 2.7.7.41 | G_PA14_17120 | -
rPY00164 | L-Serine + CDP-pa160161 -> H+ + CMP + ps160161 | cytosol | 2.7.8.8 | G_PA14_62120 | -
rPY00165 | H+ + ps160161 -> CO2 + pe160161 | cytosol | 4.1.1.65 | G_PA14_65500 | -
rPY00166 | S-Adenosyl-L-methionine + pe160161 -> H+ + pe170cyc | cytosol | - | - | -
rPY00172 | Glycerol 3-phosphate + CDP-pa160161 -> H+ + CMP + pgp160161 | cytosol | 2.7.8.5 | G_PA14_30670 | -
rPY00173 | H2O + pgp160161 -> Phosphate + pg160161 | cytosol | 3.1.3.27 | G_PA14_11470 | -
rPY00174 | S-Adenosyl-L-methionine + pg160161 -> H+ + pg170cyc | cytosol | - | - | -
rPY00184 | 2 pg160161 -> Glycerol + clpn160161 | cytosol | 2.7.8.- | G_PA14_71220 | -
rPY00180 | S-Adenosyl-L-methionine + 2 clpn160161 -> 2 H+ + clpn170cyc | cytosol | - | - | -
rxn08229: cardiolipin synthase (periplasmic, n-C16:0) | 2 Phosphatidylglycerol (dihexadecanoyl, n-C16:0) <-> Glycerol + Cardiolipin (tetrahexadecanoyl, n-C16:0) | cytosol | 2.7.8.- | G_PA14_71220 | -
rxn08230: cardiolipin synthase (periplasmic, n-C16:1) | 2 Phosphatidylglycerol (dihexadec-9-enoyl, n-C16:1) <-> Glycerol + Cardiolipin (tetrahexadec-9-enoyl, n-C16:1) | cytosol | 2.7.8.- | G_PA14_71220 | -
rxn08231: cardiolipin synthase (periplasmic, n-C18:0) | 2 Phosphatidylglycerol (dioctadecanoyl, n-C18:0) <-> Glycerol + Cardiolipin (tetraoctadecanoyl, n-C18:0) | cytosol | 2.7.8.- | G_PA14_71220 | -
rxn08232: cardiolipin synthase (periplasmic, n-C18:1) | 2 Phosphatidylglycerol (dioctadec-11-enoyl, n-C18:1) <-> Glycerol + Cardiolipin (tetraoctadec-11-enoyl, n-C18:1) | cytosol | 2.7.8.- | G_PA14_71220 | -
rPY00167 | Cis-octadec-11-enoyl-[acyl-carrier protein] (n-C18:1) + 1-octadecanoyl-sn-glycerol 3-phosphate -> Acyl carrier protein + pa180181 | cytosol | 2.3.1.51 | G_PA14_00060 | -
rPY00168 | H+ + CTP + pa180181 -> Diphosphate + CDP-pa180181 | cytosol | 2.7.7.41 | G_PA14_17120 | -
rPY00169 | L-Serine + CDP-pa180181 -> H+ + CMP + ps180181 | cytosol | 2.7.8.8 | G_PA14_62120 | -
rPY00170 | H+ + ps180181 -> CO2 + pe180181 | cytosol | 4.1.1.65 | G_PA14_65500 | -
rPY00171 | S-Adenosyl-L-methionine + pe180181 -> H+ + pe190cyc | cytosol | - | - | -
rPY00175 | Glycerol 3-phosphate + CDP-pa180181 -> H+ + CMP + pgp180181 | cytosol | 2.7.8.5 | G_PA14_30670 | -
rPY00176 | H2O + pgp180181 -> Phosphate + pg180181 | cytosol | 3.1.3.27 | G_PA14_11470 | -
rPY00177 | S-Adenosyl-L-methionine + pg180181 -> H+ + pg190cyc | cytosol | - | - | -
rPY00183 | 2 pg180181 -> Glycerol + clpn180181 | cytosol | 2.7.8.- | G_PA14_71220 | -
rPY00182 | S-Adenosyl-L-methionine + 2 clpn180181 -> 2 H+ + clpn190cyc | cytosol | - | - | -
rJB00258 | H2O + Itaconyl-CoA <-> L-Citramalyl-CoA | cytosol | 4.2.1.56, 4.2.1.- | G_PA14_52910 | -
rJB00263 | H+ + NADH + Ubiquinone-9 -> NAD+ + Ubiquinol-9 | cytosol | 1.6.99.3 | G_PA14_58870 | -
rJB00261 | L-Lactate + Ubiquinone-9 -> Pyruvate + Ubiquinol-9 | cytosol | 1.1.2.3 | G_PA14_63090 | -
rJB00259i | (S)-Dihydroorotate + Ubiquinone-9 -> Orotate + Ubiquinol-9 | cytosol | 1.3.5.2 | G_PA14_24640 | -
rxn13890: phenazine-1-carboxamide synthetase | ATP + H2O + L-Glutamine + phenazine-1-carboxylic acid <-> L-Glutamate + 2 H+ + AMP + Diphosphate + phenazine-1-carboxamide | cytosol | 6.3.5.4 | G_PA14_00640 | -
GLUDyirr | L-Glutamate + H2O + NADP+ -> Ammonium + H+ + NADPH + 2-Oxoglutarate | cytosol | 1.4.1.4 | G_PA14_60710 | -
PSERTr | L-Glutamate + 3-Phosphohydroxypyruvate <-> 2-Oxoglutarate + O-Phospho-L-serine | cytosol | 2.6.1.52 | G_PA14_23270 | -
rxn00671: 2-Methyl-3-oxopropanoate:NAD+ oxidoreductase (CoA-propanoylating) | NAD+ + CoA + 3-Oxo-2-methylpropanoate <-> NADH + CO2 + Propanoyl-CoA | cytosol | 1.2.1.18, 1.2.1.27 | G_PA14_01600 | -
rxn10062: choline dehydrogenase (FAD-dependent) | FAD + Choline <-> FADH2 + Betaine aldehyde | cytosol | 1.1.99.1 | G_PA14_04780 or G_PA14_16390 | -
VALDHrirr | H2O + NAD+ + L-Valine -> Ammonium + H+ + NADH + 3-Methyl-2-oxobutanoate | cytosol | 1.4.1.9 | G_PA14_19870 | -
rxn13909: 2,4-dienoyl-CoA reductase (C8) | H+ + NADPH + trans,trans-2,3,4,5-tetradehydroacyl-CoA (C8) <-> NADP+ + Trans-2,3-didehydroacyl-CoA (C8) | cytosol | 1.3.1.34 | G_PA14_24170 | -
rxn04093: sarcosine:oxygen oxidoreductase (deaminating) | H2O + O2 + Sarcosine -> Hydrogen peroxide + Glyoxylate + Methanamine | cytosol | 2.1.1.61, 1.1.5.3, 1.4.3.-, 1.4.3.19, 1.4.99.6, 1.4.99.5 | G_PA14_60270 or G_PA14_67970 or G_PA14_28180 or G_PA14_70100 | -
AGODH | CoA + NADP+ + Glyoxylate <-> H+ + NADPH + Oxalyl-CoA | cytosol | - | - | -
OXACT | Succinyl-CoA + Oxalate <-> Succinate + Oxalyl-CoA | cytosol | - | - | -
SUCOASr | ATP + CoA + Succinate <-> ADP + Phosphate + Succinyl-CoA | cytosol | 6.2.1.5 | G_PA14_43950 and G_PA14_43940 | -
SUCD4i | FADH2 + Ubiquinone-8 -> FAD + Ubiquinol-8 | cytosol | 1.5.5.1 | G_PA14_25880 and G_PA14_25860 and G_PA14_25840 | -
SUCD4i_q9 | FADH2 + Ubiquinone-9 -> FAD + Ubiquinol-9 | cytosol | 1.5.5.1 | G_PA14_25880 and G_PA14_25860 and G_PA14_25840 | -
rxn00559: D-Mannose-6-phosphate ketol-isomerase | D-Mannose 6-phosphate <-> D-Fructose 6-phosphate | cytosol | 2.7.7.13, 5.3.1.8 | G_PA14_18380 | -
GLYCOX2_PA | O2 + Glycine -> Hydrogen peroxide + H+ + Dehydroglycine | cytosol | 1.4.3.19 | G_PA14_60270 | -
THZPSN3_PA | ATP + 3 H+ + NADPH + 1-deoxy-D-xylulose 5-phosphate + Dehydroglycine + IscS with bound sulfur -> 2 H2O + NADP+ + AMP + Diphosphate + IscS sulfur acceptor protein + 2-[(2R,5Z)-2-Carboxy-4-methylthiazol-5(2H)-ylidene]ethyl phosphate | cytosol | 2.8.1.10 | G_PA14_67580 and G_PA14_04980 | -
TENI | 2-[(2R,5Z)-2-Carboxy-4-methylthiazol-5(2H)-ylidene]ethyl phosphate -> 2-(2-Carboxy-4-methylthiazol-5-yl)ethyl phosphate | cytosol | - | - | -
TMPPP_PA | 2-Methyl-4-amino-5-hydroxymethylpyrimidine diphosphate + 2-(2-Carboxy-4-methylthiazol-5-yl)ethyl phosphate -> H+ + Diphosphate + CO2 + Thiamin monophosphate | cytosol | 2.5.1.3 | G_PA14_12400 | -
THMPPi | H2O + Thiamin monophosphate -> Phosphate + Thiamin | cytosol | 3.1.3.1, 3.6.1.- | G_PA14_65420 | -
GLYCOX1_PA | H2O + H+ + Dehydroglycine -> Ammonium + Glyoxylate | cytosol | 1.4.3.19 | G_PA14_60270 | -
NODOx2 | H+ + NADPH + 2 Nitric oxide -> H2O + NADP+ + Nitrous oxide | cytosol | 1.14.12.17 | G_PA14_29640 | -
NODOy2 | H+ + NADH + 2 Nitric oxide -> H2O + NAD+ + Nitrous oxide | cytosol | 1.14.12.17 | G_PA14_29640 | -
rxn13107_pphn: 2-octaprenylphenol hydroxylase | NAD+ + Prephenate + 2-nonaprenylphenol -> NADH + CO2 + Phenylpyruvate + 2-nonaprenyl-6-hydroxyphenol | cytosol | - | G_PA14_13290 and G_PA14_13300 | -
NADHPYO | H+ + NADH + pyocyanin -> NAD+ + reduced pyocyanin | cytosol | - | - | -
rxn13888: poly(3-hydroxyalkanoic acid) synthase | 2 (S)-3-Hydroxydecanoyl-CoA <-> CoA + beta-hydroxydecanoyl-beta-hydroxydecanoyl-S-CoA | cytosol | 2.3.1.- | G_PA14_66820 | -
rxn13796: unknown enzyme | H2O + beta-hydroxydecanoyl-beta-hydroxydecanoyl-S-CoA <-> H+ + CoA + 3-hydroxydecanoyl-3-hydroxydecanoate | cytosol | - | - | -
NADPHPYO | H+ + NADPH + pyocyanin -> NADP+ + reduced pyocyanin | cytosol | - | - | -
rxn13912: UDP-N-acetyl-mannosamine aminase | Ammonium + UDP-N-acetyl-D-mannosamine <-> H+ + UDP-N-acetyl-D-mannosamine-3-N | cytosol | - | - | -
rxn13926: UDP-N-acetyl-mannosamine (2NAc3N) acid (CH3C=NH) addase | UDP-N-acetyl-D-mannosamine (2NAc3N) acid -> UDP-N-acetyl-D-mannosamine (2NAc(CH3C=NH)) acid | cytosol | - | - | -
rxn13833: Fuc2NAc-PP-undecap synthesis | Undecaprenyl phosphate + UDP-N-acetyl fucosamine <-> UMP + Fuc2NAc-PP-Undecaprenyl | cytosol | 2.4.1.- | G_PA14_23460 | -
PYOO2exNET | 0.935 O2 + reduced pyocyanin -> 0.71 H2O + 0.58 H+ + 0.58 O2- + pyocyanin | extracellular space | - | - | -
SPODMex | 2 H+ + 2 O2- -> O2 + H2O2 | extracellular space | - | - | -
G3PD2i | H+ + NADPH + Dihydroxyacetone phosphate -> NADP+ + Glycerol 3-phosphate | cytosol | 1.1.1.94 | G_PA14_43640 | -
rJB00260 | Glycerol 3-phosphate + Ubiquinone-9 -> Dihydroxyacetone phosphate + Ubiquinol-9 | cytosol | 1.1.5.3 | G_PA14_17930 | -
rxn13804cyt: alcohol dehydrogenase (ethanol, ubq8) | Acetaldehyde + 2 Ferrocytochrome c -> Ethanol + 2 Ferricytochrome c | cytosol | 1.1.1.1, 1.1.2.8 | G_PA14_38860 and G_PA14_38850 | -
BTDD_SS_cyt | 2 Ferricytochrome c + (2S,3S)-Butane-2,3-diol -> 2 Ferrocytochrome c + S Acetoin | cytosol | 1.1.2.8 | G_PA14_38860 | -